Pathway: beta-Alanine metabolism - Yersinia enterocolitica subsp. enterocolitica 8081 (serotype 0:8)
KEGG pathway yen00410
Organism: Yersinia enterocolitica subsp. enterocolitica 8081 (serotype 0:8) (Prokaryotes > Bacteria > Enterobacteria > Yersinia)
Projected from a reference pathway through KEGG orthologs, so not all of it need apply to this organism.
Class: Metabolism > Metabolism of other amino acids

Reactions
Propenoyl-CoA <=> 3-Hydroxypropionyl-CoA. 3-Hydroxypropionyl-CoA <=> Propenoyl-CoA + H2O (R03045, EC 4.2.1.17). Catalysed by 3-hydroxyacyl-CoA dehydrogenase / enoyl-CoA hydratase / 3-hydroxybutyryl-CoA epimerase: faoA (YE1277); 3-hydroxyacyl-CoA dehydrogenase / enoyl-CoA hydratase / 3-hydroxybutyryl-CoA epimerase / enoyl-CoA isomerase: fadB (YE0268).
3-Oxopropanoate => Acetyl-CoA. 3-Oxopropanoate + CoA + NAD+ <=> Acetyl-CoA + CO2 + NADH + H+ (R00705, EC 1.2.1.18, 1.2.1.27). Catalysed by malonate-semialdehyde dehydrogenase (acetylating) / methylmalonate-semialdehyde dehydrogenase: YE4031.
3-Oxopropanoate => Acetyl-CoA. 3-Oxopropanoate + CoA + NADP+ <=> Acetyl-CoA + CO2 + NADPH + H+ (R00706, EC 1.2.1.18). Catalysed by malonate-semialdehyde dehydrogenase (acetylating) / methylmalonate-semialdehyde dehydrogenase: YE4031.
beta-Alanine => Pantothenate. ATP + (R)-Pantoate + beta-Alanine <=> AMP + Diphosphate + Pantothenate (R02473, EC 6.3.2.1). Catalysed by pantoate--beta-alanine ligase: panC (YE0719).
L-Aspartate => beta-Alanine. L-Aspartate <=> beta-Alanine + CO2 (R00489, EC 4.1.1.11, 4.1.1.15). Catalysed by aspartate 1-decarboxylase: panD (YE0718); glutamate decarboxylase: gadA (YE3693).
3-Ureidopropionate <=> beta-Alanine. 3-Ureidopropionate + H2O <=> beta-Alanine + CO2 + Ammonia (R00905, EC 3.5.1.6). Catalysed by beta-ureidopropionase / N-carbamoyl-L-amino-acid hydrolase: YE0805.
